p-cymene degradation to p-cumate in Stanieria cyanosphaera
Subsystem of Stanieria-Cyanosphaera (paromita98/RECONSTRUCTION-OF-GENOME-SCALE-METABOLIC-MODEL), a genome-scale metabolic model of Stanieria cyanosphaera. It holds 5 reactions and 2 genes.

reaction | equation | compartment | EC | gene rule | PMID
rxn01032_c0: Benzaldehyde:NAD+ oxidoreductase | H2O + NAD + Benzaldehyde <=> 2 H+ + NADH + Benzoate | cytosol | 1.2.1.28 | NC_019748_1_2866411_2867820 | -
rxn01918_c0: Gentisate aldehyde:NAD+ oxidoreductase | H2O + NAD + Gentisate aldehyde <=> 2 H+ + NADH + Gentisate | cytosol | 1.2.1.29 | - | -
rxn01943_c0: 4-Hydroxyphenylacetaldehyde:NAD+ oxidoreductase | H2O + NAD + 4-Hydroxyphenylacetaldehyde <=> 2 H+ + NADH + 4-Hydroxyphenylacetate | cytosol | 1.2.1.5 | - | -
rxn02364_c0: 3,4-Dihydroxyphenylacetaldehyde:NAD+ oxidoreductase | H2O + NAD + Protocatechuatealdehyde <=> 2 H+ + NADH + Homoprotocatechuate | cytosol | 1.2.1.3, 1.1.1.70 | NC_019748_1_2866264_2867790 | -
rxn03550_c0: p-cumic aldehyde:NAD+ oxidoreductase | H2O + NAD + Cuminaldehyde <=> 2 H+ + NADH + p-Cumate | cytosol | 1.2.1.29 | - | -

Genes: NC_019748_1_2866411_2867820, NC_019748_1_2866264_2867790